One subsystem of 4_gapfilling_aucome (AuReMe/MeneVal), a genome-scale metabolic model of an organism or community that the file does not name: 4 reactions and 4 genes.

1. Serine hydroxymethyltransferase
   L-serine + a tetrahydrofolate <=> a 5,10-methylenetetrahydrofolate + glycine + H2O  (cytosol)
   Genes: c3073

2. L-serine dehydratase 2
   L-serine => H2O + 2-aminoprop-2-enoate  (cytosol)
   Genes: (c3870) or (c3365) or (c2219)

3. RXN-15124
   2-aminoprop-2-enoate => 2-iminopropanoate  (cytosol)

4. RXN-15127
   2-iminopropanoate + H2O => pyruvate + ammonium  (cytosol)

Genes: c3073, c3870, c3365, c2219

Subsystem: glycine betaine degradation I